One subsystem of SRR9275142.asm1 (Gibbons-Lab/2021_microbiome_course_data), a genome-scale metabolic model of an organism or community that the file does not name: 22 reactions and 24 genes.
The model file names no subsystems; reactions are grouped by the subsystem or pathway that their identifiers have in BiGG, VMH, KEGG or MetaCyc, so a group may be only a fragment of its pathway.

- D-Erythrose 4-phosphate + H2O + Phosphoenolpyruvate → 2-Dehydro-3-deoxy-D-arabino-heptonate 7-phosphate + Phosphate in the cytosol. 3-deoxy-D-arabino-heptulosonate 7-phosphate synthetase (EC 2.5.1.54), encoded by k141_22_64 or k141_22_65.
- 2-Dehydro-3-deoxy-D-arabino-heptonate 7-phosphate → 3-Dehydroquinate + Phosphate in the cytosol. 3-dehydroquinate synthase (EC 4.2.3.4), encoded by k141_38_51.
- 3-Dehydroquinate → 3-Dehydroshikimate + H2O in the cytosol. 3-dehydroquinate dehydratase, irreversible (EC 4.2.1.10), encoded by k141_38_50 or k141_38_51 or k141_48_36.
- 3-Dehydroshikimate + H+ + NADPH ⇌ NADP+ + Shikimate in the cytosol. Shikimate dehydrogenase (EC 1.1.1.25, 1.1.1.282), encoded by k141_38_51 or k141_6_19.
- ATP + Shikimate → ADP + H+ + Shikimate 5-phosphate in the cytosol. Shikimate kinase (EC 2.7.1.71), encoded by k141_38_51.
- Phosphoenolpyruvate + Shikimate 5-phosphate ⇌ 5-O-(1-Carboxyvinyl)-3-phosphoshikimate + Phosphate in the cytosol. 3-phosphoshikimate 1-carboxyvinyltransferase (EC 2.5.1.19), encoded by k141_16_17 or k141_38_51.
- 5-O-(1-Carboxyvinyl)-3-phosphoshikimate → Chorismate + Phosphate in the cytosol. Chorismate synthase (EC 4.2.3.5), encoded by k141_38_52.
- Chorismate + L-Glutamine → Anthranilate + L-Glutamate + H+ + Pyruvate in the cytosol. Anthranilate synthase (EC 4.1.3.27), encoded by k141_18_35 or k141_6_35 or (k141_0_133 and k141_6_35) or (k141_18_35 and k141_6_35).
- Anthranilate + 5-Phospho-alpha-D-ribose 1-diphosphate → Diphosphate + N-(5-Phospho-D-ribosyl)anthranilate in the cytosol. Anthranilate phosphoribosyltransferase (EC 2.4.2.18), encoded by k141_0_133 or k141_18_35 or k141_6_35.
- N-(5-Phospho-D-ribosyl)anthranilate → 1-(2-Carboxyphenylamino)-1-deoxy-D-ribulose 5-phosphate in the cytosol. Phosphoribosylanthranilate isomerase (irreversible) (EC 5.3.1.24), encoded by k141_0_9.
- 1-(2-Carboxyphenylamino)-1-deoxy-D-ribulose 5-phosphate + H+ → C'-(3-Indolyl)-glycerol 3-phosphate + CO2 + H2O in the cytosol. Indole-3-glycerol-phosphate synthase (EC 4.1.1.48), encoded by k141_18_35 or k141_36_57.
- C'-(3-Indolyl)-glycerol 3-phosphate + L-Serine → Glyceraldehyde 3-phosphate + H2O + L-Tryptophan in the cytosol. Tryptophan synthase (indoleglycerol phosphate) (EC 4.2.1.20), encoded by k141_36_57 or k141_36_58 or (k141_36_57 and k141_36_58).
- C'-(3-Indolyl)-glycerol 3-phosphate → Glyceraldehyde 3-phosphate + Indole in the cytosol. Tryptophan synthase (indoleglycerol phosphate) (EC 4.1.2.8, 4.2.1.20), encoded by k141_36_57 or k141_36_58 or (k141_36_57 and k141_36_58).
- Indole + L-Serine → H2O + L-Tryptophan in the cytosol. Tryptophan synthase (indole) (EC 4.2.1.122, 4.2.1.20), encoded by k141_36_57 or (k141_36_57 and k141_36_58).
- 2-Oxoglutarate + L-Phenylalanine ⇌ L-Glutamate + Phenylpyruvate in the cytosol. Phenylalanine transaminase (EC 2.6.1.1, 2.6.1.5, 2.6.1.57, 2.6.1.9), encoded by k141_21_29 or k141_36_17 or k141_37_6 or k141_43_63 or k141_49_13 or k141_6_11.
- 2-Oxoglutarate + L-Tyrosine ⇌ 3-(4-Hydroxyphenyl)pyruvate + L-Glutamate in the cytosol. Tyrosine transaminase (EC 2.6.1.1, 2.6.1.5, 2.6.1.57, 2.6.1.9), encoded by k141_36_17 or k141_37_6 or k141_43_63 or k141_49_13 or k141_6_11.
- 3-(4-Hydroxyphenyl)pyruvate + L-Glutamate → 2-Oxoglutarate + L-Tyrosine in the cytosol. Tyrosine transaminase  irreversible (EC 2.6.1.1, 2.6.1.5, 2.6.1.57, 2.6.1.9), encoded by k141_21_29 or k141_37_6.
- Chorismate → Prephenate in the cytosol. Chorismate mutase (EC 5.4.99.5), encoded by k141_22_145.
- NAD+ + Prephenate → 3-(4-Hydroxyphenyl)pyruvate + CO2 + NADH in the cytosol. Prephenate dehydrogenase (EC 1.3.1.12), encoded by k141_0_94 or k141_22_145.
- H+ + Prephenate → CO2 + H2O + Phenylpyruvate in the cytosol. Prephenate dehydratase (EC 4.2.1.51, 4.2.1.91), encoded by k141_0_93.
- H+ + Indolepyruvate ⇌ CO2 + Indole 3 acetaldehyde in the cytosol. Indole 3 pyruvate decarboxylase (EC 4.1.1.43, 4.1.1.74), no gene assigned.
- H2O + Indole 3 acetaldehyde + NADP+ → 2 H+ + Indole 3 acetate + NADPH in the cytosol. Aldehyde dehydrogenase  indole 3 acetaldehyde  NADP (EC 1.2.1.5), encoded by k141_21_48.

Genes: k141_21_48, k141_0_133, k141_18_35, k141_6_35, k141_22_145, k141_38_52, k141_22_64, k141_22_65, k141_38_51, k141_38_50, k141_48_36, k141_36_57, k141_21_29, k141_36_17, k141_37_6, k141_43_63, k141_49_13, k141_6_11, k141_0_94, k141_0_93, k141_0_9, k141_16_17, k141_6_19, k141_36_58

Subsystem: Tyrosine, Tryptophan, and Phenylalanine Metabolism